AGORA2 Prevotella buccalis ATCC 35310: Vitamin B12 metabolism
Organism: Prevotella buccalis ATCC 35310
6 reactions and 1 gene.
Reactions are grouped by the subsystem they have in other AGORA2 strains.

1. Cobinamide adenyltransferase, EC 2.5.1.17
   ATP + Cobinamide + H+ ⇌ Adenosyl cobinamide + triphosphate(5-)  (cytoplasm)

2. Adenosyl cobinamide kinase, EC 2.7.1.156
   Adenosyl cobinamide + ATP → Adenosyl cobinamide phosphate + ADP + H+  (cytoplasm)

3. Adenosyl cobinamide phosphate guanyltransferase, EC 2.7.1.156
   Adenosyl cobinamide phosphate + GTP + H+ → Adenosine-GDP-cobinamide + Diphosphate  (cytoplasm)

4. Adenosylcobalamin 5-phosphate synthase, EC 3.1.3.73
   Adenosine-GDP-cobinamide + N1-(alpha-D-ribosyl)-5,6-dimethylbenzimidazole → Adenosylcobalamin + GMP + H+  (cytoplasm)

5. Oxygen Independent coproporphyrinogen-III oxidase, EC 1.3.99.22
   2 S-Adenosyl-L-methionine + Coproporphyrinogen III → 2 CO2 + 2 5-Deoxyadenosine + 2 L-methionine + Protoporphyrinogen IX  (cytoplasm)
   Genes: HMPREF0650_RS05600

6. alpha-ribazole 5-phosphate phosphatase, EC 3.1.3.-
   N1-(5-Phospho-alpha-D-ribosyl)-5,6-dimethylbenzimidazole + H2O → phosphate + N1-(alpha-D-ribosyl)-5,6-dimethylbenzimidazole  (cytoplasm)